De Novo Triacylglycerol Biosynthesis TG(18:1(9Z)/14:1(9Z)/20:2(11Z,14Z)) (SMP0159470)

Organism: Bos taurus
Category: Metabolite Pathway / Metabolic
Propagated by homology from SMP0033135

Description:
A triglyceride (TG, triacylglycerol, TAG, or triacylglyceride) is an ester derived from glycerol and three fatty acids. Triglycerides are the main constituents of body fat in humans and other animals, as well as vegetable fat. They are also present in the blood to enable the bidirectional transference of adipose fat and blood glucose from the liver, and are a major component of human skin oils. (Wikipedia) De novo biosynthesis of triglycerides is also known as the phosphatidic acid pathway, and it is mainly associated with the liver and adipose tissue. All membrane-localized enzymes are coloured dark green in the image. First, dihydroxyacetone phosphate (or glycerone phosphate) from glycolysis is used by the cytosolic enzyme glycerol-3-phosphate dehydrogenase [NAD(+)] to synthesize sn-glycerol 3-phosphate. Second, the mitochondrial outer membrane enzyme glycerol-3-phosphate acyltransferase esterifies an acyl-group to the sn-1 position of sn-glycerol 3-phosphate to form 1-acyl-sn-glycerol 3-phosphate (lysophosphatidic acid or LPA). The next three steps are localized to the endoplasmic reticulum membrane. The enzyme 1-acyl-sn-glycerol-3-phosphate acyltransferase converts LPA into phosphatidic acid (1,2-diacyl-sn-glycerol 3-phosphate) by esterifying an acyl-group to the sn-2 position of the glycerol backbone. Next, magnesium-dependent phosphatidate phosphatase catalyzes the conversion of phosphatidic acid into diacylglycerol. Last, the enzyme diacylglycerol O-acyltransferase synthesizes triacylglycerol from diacylglycerol and a fatty acyl-CoA.

Proteins:
Glycerol-3-phosphate dehydrogenase [NAD(+)], cytoplasmic (GPD1, Q5EA88)

Metabolites:
Coenzyme A; DG(18:1(9Z)/14:1(9Z)/0:0); Dihydroxyacetone phosphate; Eicosadienoyl-CoA; Glycerol 3-phosphate; Hydrogen Ion; LysoPA(18:1(9Z)/0:0); Myristoleoyl-CoA; NAD; NADH; Oleoyl-CoA; PA(18:1(9Z)/14:1(9Z)); Phosphate; TG(18:1(9Z)/14:1(9Z)/20:2(11Z,14Z)); Water

Reactions among these elements:
1. Dihydroxyacetone phosphate + NADH => Glycerol 3-phosphate + NAD; catalyst: Glycerol-3-phosphate dehydrogenase [NAD(+)], cytoplasmic (GPD1)
2. Oleoyl-CoA + Glycerol 3-phosphate => Coenzyme A + LysoPA(18:1(9Z)/0:0); catalyst: Glycerol-3-phosphate acyltransferase (GNPAT), glycerol-3-phosphate acyltransferase
3. LysoPA(18:1(9Z)/0:0) + Myristoleoyl-CoA => Coenzyme A + PA(18:1(9Z)/14:1(9Z)); catalyst: 1-Acyl-sn-glycerol-3-phosphate acyltransferase
4. PA(18:1(9Z)/14:1(9Z)) + Water => DG(18:1(9Z)/14:1(9Z)/0:0) + Phosphate; catalyst: Phosphatidate phosphatase
5. DG(18:1(9Z)/14:1(9Z)/0:0) + Eicosadienoyl-CoA => TG(18:1(9Z)/14:1(9Z)/20:2(11Z,14Z)) + Coenzyme A; catalyst: Diacylglycerol O-acyltransferase

References:
PMID 16305752, PMID 16276094, PMID 11860120, PMID 19393038, PMID 11827942, PMID 12077321